Lactobacillus plantarum strain Nizo1837 (Tjmoutinho/Lactobacillus): Cysteine and methionine metabolism
Organism: Lactiplantibacillus plantarum
18 reactions and 18 genes.
The model file names no subsystems; reactions are grouped by the subsystem or pathway that their identifiers have in BiGG, VMH, KEGG or MetaCyc, so a group may be only a fragment of its pathway.

- Acetyl-CoA + L-Serine => CoA + O-Acetyl-L-serine in the cytosol. acetyl-CoA:L-serine O-acetyltransferase (EC 2.3.1.30), encoded by 1590_._264_._peg_._475.
- H2O + 5-Methylthioadenosine <=> Adenine + 5-Methylthio-D-ribose in the cytosol. Methylthioadenosine methylthioribohydrolase (EC 3.2.2.16, 3.2.2.9), encoded by 1590_._264_._peg_._2747 and 1590_._264_._peg_._2747.
- H2O + S-Adenosyl-homocysteine <=> Adenine + S-Ribosylhomocysteine in the cytosol. S-Adenosyl-L-homocysteine homocysteinylribohydrolase (EC 3.2.2.9), encoded by 1590_._264_._peg_._2747 and 1590_._264_._peg_._2747.
- H2O + L-Cysteine => NH3 + Pyruvate + H+ + H2S in the cytosol. L-Cysteine hydrogen-sulfide-lyase (deaminating; pyruvate-forming) (EC 4.1.99.1, 4.4.1.1, 4.4.1.28), encoded by 1590_._264_._peg_._474.
- H2S + O-Succinyl-L-homoserine => Succinate + Homocysteine in the cytosol. O4-succinyl-L-homoserine:hydrogen sulfide S-(3-amino-3-carboxypropyl)transferase (EC 2.5.1.-, 2.5.1.48), encoded by 1590_._264_._peg_._1199.
- S-Adenosyl-L-methionine + Homocysteine => S-Adenosyl-homocysteine + L-Methionine + H+ in the cytosol. S-Adenosyl-L-methionine:L-homocysteine S-methyltransferase (EC 2.1.1.10), encoded by 1590_._264_._peg_._984.
- H2O + S-Adenosyl-homocysteine <=> Homocysteine + Adenosine in the cytosol. S-Adenosyl-L-homocysteine hydrolase (EC 3.3.1.1), encoded by 1590_._264_._peg_._1600.
- Homocysteine + 5-Methyltetrahydropteroyltri-L-glutamate <=> L-Methionine + Tetrahydropteroyltri-L-glutamate in the cytosol. 5-Methyltetrahydropteroyltri-L-glutamate:L-homocysteine S-methyltransferase (EC 2.1.1.14), encoded by 1590_._264_._peg_._1428 or 1590_._264_._peg_._1826.
- H2O + ATP + L-Methionine => Phosphate + PPi + S-Adenosyl-L-methionine + H+ in the cytosol. ATP:L-methionine S-adenosyltransferase (EC 2.5.1.6), encoded by 1590_._264_._peg_._981.
- L-Glutamate + 4-methylthio 2-oxobutyrate <=> 2-Oxoglutarate + L-Methionine in the cytosol. 2-keto-4-methylthiobutyrate transamination (EC 2.6.1.5, 2.6.1.57), encoded by 1590_._264_._peg_._970.
- Homocysteine + 5-Methyltetrahydrofolate => L-Methionine + Tetrahydrofolate in the cytosol. 5-Methyltetrahydrofolate:L-homocysteine S-methyltransferase (EC 2.1.1.13), no gene assigned.
- H2S + O-Acetyl-L-homoserine => Acetate + Homocysteine in the cytosol. O-acetyl-L-homoserine:hydrogen sulfide S-(3-amino-3-carboxypropyl)transferase (EC 2.5.1.49, 4.2.99.10), encoded by 1590_._264_._peg_._1199.
- L-Cysteine + O-Acetyl-L-homoserine <=> Acetate + H+ + Cystathionine in the cytosol. O-Acetyl-L-homoserine succinate-lyase (adding cysteine) (EC 2.5.1.48), encoded by 1590_._264_._peg_._1276.
- Acetyl-CoA + L-Homoserine => CoA + O-Acetyl-L-homoserine in the cytosol. Acetyl-CoA:L-homoserine O-acetyltransferase (EC 2.3.1.31), encoded by 1590_._264_._peg_._820.
- H2S2O3 + O-Acetyl-L-homoserine + trdrd => Acetate + H+ + Sulfite + Homocysteine + trdox in the cytosol. O-acetyl-L-homoserine acetate-lyase (L-homocysteine forming), encoded by 1590_._264_._peg_._1199.
- NAD + 3-Mercaptolactate <=> NADH + H+ + Mercaptopyruvate in the cytosol. 3-Mercaptolactate:NAD+ oxidoreductase (EC 1.1.1.27), encoded by 1590_._264_._peg_._1013 or 1590_._264_._peg_._147 or 1590_._264_._peg_._1957 or 1590_._264_._peg_._810 or 1590_._264_._peg_._961.
- Succinyl-CoA + L-Homoserine => CoA + O-Succinyl-L-homoserine in the cytosol. Succinyl-CoA:L-homoserine O-succinyltransferase (EC 2.3.1.46), encoded by 1590_._264_._peg_._1200.
- H2O + O-Succinyl-L-homoserine => NH3 + Succinate + H+ + 2-Oxobutyrate in the cytosol. O-Succinyl-L-homoserine succinate-lyase (deaminating; 2-oxobutanoate-forming) (EC 2.5.1.48, 4.3.1.-), encoded by 1590_._264_._peg_._1276.